L-pyrrolysine biosynthesis in an organism or community that the file does not name
Subsystem of metaCycRxns (SysBioChalmers/RAVEN), a genome-scale metabolic model of an organism or community that the file does not name. It holds 3 reactions.

- L-Lysine -> (2R,3R)-2,5-diammonio-3-methylpentanoate. (2R,3R)-3-methylornithine synthase (EC 5.4.99.58), no gene assigned. PMID 21455182, 22095926.
- ATP + (2R,3R)-2,5-diammonio-3-methylpentanoate + L-Lysine -> ADP + (2R,3R)-3-Methylornithinyl-N6-lysine + H+ + Phosphate. (2R,3R)-3-methylornithyl-N6-lysine synthase, no gene assigned. PMID 21550296, 21455182, 21525873.
- (2R,3R)-3-Methylornithinyl-N6-lysine + NAD -> NH3 + Pyrrolysine + NADH + 2 H+. (3R)-3-methyl-D-glutamyl-semialdehyde-Nepsilon-L-lysine synthase, no gene assigned.